Lactobacillus rhamnosus strain Lr044 (Tjmoutinho/Lactobacillus): Fructose and mannose metabolism
Organism: Lacticaseibacillus rhamnosus
10 reactions and 25 genes.
The model file names no subsystems; reactions are grouped by the subsystem or pathway that their identifiers have in BiGG, VMH, KEGG or MetaCyc, so a group may be only a fragment of its pathway.

1. rxn02313 (rxn02313_c), EC 1.1.1.-
   NADPH + H+ + L-Sorbose 1P <-> NADP + Sorbitol 6-phosphate  (cytosol)
   Genes: 47715__SBML_DOTbSBML_DOT__peg_._3323

2. ATP:6-deoxy-L-galactose 1-phosphotransferase (rxn02262_c), EC 2.7.1.52
   ATP + L-Fucose <-> ADP + H+ + L-Fucose 1-phosphate  (cytosol)
   Genes: 47715__SBML_DOTbSBML_DOT__peg_._197 or 47715__SBML_DOTbSBML_DOT__peg_._3828 or 47715__SBML_DOTbSBML_DOT__peg_._3866

3. ATP:D-fructose 1-phosphotransferase (rxn00627_c), EC 2.7.1.3
   ATP + D-Fructose <-> ADP + H+ + D-fructose-1-phosphate  (cytosol)
   Genes: 47715__SBML_DOTbSBML_DOT__peg_._892

4. ATP:D-fructose-1-phosphate 6-phosphotransferase (rxn01492_c), EC 2.7.1.56
   ATP + D-fructose-1-phosphate <-> ADP + H+ + D-fructose-1,6-bisphosphate  (cytosol)
   Genes: ((47715__SBML_DOTbSBML_DOT__peg_._1348 or 47715__SBML_DOTbSBML_DOT__peg_._2732 or 47715__SBML_DOTbSBML_DOT__peg_._3827) and (47715__SBML_DOTbSBML_DOT__peg_._197 or 47715__SBML_DOTbSBML_DOT__peg_._3828 or 47715__SBML_DOTbSBML_DOT__peg_._3866)) or 47715__SBML_DOTbSBML_DOT__peg_._2420

5. D-Fructose 1-phosphate D-glyceraldehyde-3-phosphate-lyase (rxn01870_c), EC 4.1.2.13
   D-fructose-1-phosphate <-> Glycerone-phosphate + D-Glyceraldehyde  (cytosol)
   Genes: 47715__SBML_DOTbSBML_DOT__peg_._2579 or 47715__SBML_DOTbSBML_DOT__peg_._3013 or 47715__SBML_DOTbSBML_DOT__peg_._3152

6. L-Rhamnulose-1-phosphate lactaldehyde-lyase (rxn01621_c), EC 4.1.2.19
   L-Rhamnulose 1-phosphate <-> Glycerone-phosphate + L-Lactaldehyde  (cytosol)
   Genes: (47715__SBML_DOTbSBML_DOT__peg_._3570 or 47715__SBML_DOTbSBML_DOT__peg_._89) or (47715__SBML_DOTbSBML_DOT__peg_._2828 or 47715__SBML_DOTbSBML_DOT__peg_._3274)

7. L-fucose aldose-ketose-isomerase (rxn02263_c), EC 5.3.1.25, 5.3.1.3
   L-Fucose <-> L-Fuculose  (cytosol)
   Genes: 47715__SBML_DOTbSBML_DOT__peg_._87 or 47715__SBML_DOTbSBML_DOT__peg_._896

8. L-Rhamnose ketol-isomerase (rxn01761_c), EC 5.3.1.14
   L-Rhamnose <-> L-Rhamnulose  (cytosol)
   Genes: (47715__SBML_DOTbSBML_DOT__peg_._1678 or 47715__SBML_DOTbSBML_DOT__peg_._90) or (47715__SBML_DOTbSBML_DOT__peg_._1678 or 47715__SBML_DOTbSBML_DOT__peg_._90)

9. ATP:L-rhamnulose 1-phosphotransferase (rxn02161_c), EC 2.7.1.5
   ATP + L-Rhamnulose <-> ADP + H+ + L-Rhamnulose 1-phosphate  (cytosol)
   Genes: (47715__SBML_DOTbSBML_DOT__peg_._1680 or 47715__SBML_DOTbSBML_DOT__peg_._214 or 47715__SBML_DOTbSBML_DOT__peg_._895) or 47715__SBML_DOTbSBML_DOT__peg_._3330

10. D-Mannose 6-phosphate 1,6-phosphomutase (rxn01329_c), EC 5.4.2.8
   D-mannose-6-phosphate <-> D-Mannose1-phosphate  (cytosol)
   Genes: 47715__SBML_DOTbSBML_DOT__peg_._1112